# Pentose and glucuronate interconversions - Yersinia pestis Angola
KEGG pathway ypg00040
Organism: Yersinia pestis Angola (Prokaryotes > Bacteria > Enterobacteria > Yersinia)
Projected from a reference pathway through KEGG orthologs, so not all of it need apply to this organism.
Class: Metabolism > Carbohydrate metabolism

## Glucuronate degradation, glucuronate => pyruvate + glyceraldehyde-3P (module M00061, complete in this genome)
1) D-Glucuronate <=> D-Fructuronate (R01482, EC 5.3.1.12). Catalysed by glucuronate isomerase: uxaC (YpAngola_A1104).
2) D-Fructuronate <=> D-Mannonate. D-Mannonate + NAD+ <=> D-Fructuronate + NADH + H+ (R02454, EC 1.1.1.57). Catalysed by fructuronate reductase: YpAngola_A1507.
3) D-Mannonate <=> 2-Dehydro-3-deoxy-D-gluconate. D-Mannonate <=> 2-Dehydro-3-deoxy-D-gluconate + H2O (R05606, EC 4.2.1.8). Catalysed by mannonate dehydratase: uxuA (YpAngola_A1509).
4) 2-Dehydro-3-deoxy-D-gluconate <=> 2-Dehydro-3-deoxy-6-phospho-D-gluconate. ATP + 2-Dehydro-3-deoxy-D-gluconate <=> ADP + 2-Dehydro-3-deoxy-6-phospho-D-gluconate (R01541, EC 2.7.1.45). Catalysed by 2-dehydro-3-deoxygluconokinase: kdgK (YpAngola_A4070).
5) 2-Dehydro-3-deoxy-6-phospho-D-gluconate <=> Pyruvate + D-Glyceraldehyde 3-phosphate. 2-Dehydro-3-deoxy-6-phospho-D-gluconate <=> D-Glyceraldehyde 3-phosphate + Pyruvate (R05605, EC 4.1.2.14). Catalysed by 2-dehydro-3-deoxyphosphogluconate aldolase / (4S)-4-hydroxy-2-oxoglutarate aldolase: eda (YpAngola_A2411).

## Further reactions
  UDP-glucose <=> UDP-glucuronate. UDP-glucose + H2O + 2 NAD+ <=> UDP-glucuronate + 2 NADH + 2 H+ (R00286, EC 1.1.1.22). Catalysed by UDPglucose 6-dehydrogenase: YpAngola_A2330.
  D-Xylulose <=> D-Xylulose 5-phosphate. ATP + D-Xylulose <=> ADP + D-Xylulose 5-phosphate (R01639, EC 2.7.1.17). Catalysed by xylulokinase: YpAngola_A1517, xylB (YpAngola_A4162).
  Pectin => Pectate. Pectin + n H2O <=> n Methanol + Pectate (R02362, EC 3.1.1.11). Catalysed by pectinesterase: pemA (YpAngola_A0844).
  D-Glucose 1-phosphate => UDP-glucose. UTP + D-Glucose 1-phosphate <=> Diphosphate + UDP-glucose (R00289, EC 2.7.7.9). Catalysed by UTP--glucose-1-phosphate uridylyltransferase: YpAngola_A3178, galU (YpAngola_A3179).
  D-Galacturonate <=> D-Tagaturonate (R01983, EC 5.3.1.12). Catalysed by glucuronate isomerase: uxaC.
  D-Altronate => 2-Dehydro-3-deoxy-D-gluconate. D-Altronate <=> 2-Dehydro-3-deoxy-D-gluconate + H2O (R01540, EC 4.2.1.7). Catalysed by altronate hydrolase: uxaA (YpAngola_A1102).
  3-Dehydro-L-gulonate => 3-Dehydro-L-gulonate 6-phosphate. 3-Dehydro-L-gulonate + ATP <=> 3-Dehydro-L-gulonate 6-phosphate + ADP (R07127, EC 2.7.1.53). Catalysed by L-xylulokinase: lyxK (YpAngola_A0932).
  L-Xylulose <=> L-Xylulose 5-phosphate. ATP + L-Xylulose <=> ADP + L-Xylulose 5-phosphate (R01901, EC 2.7.1.53). Catalysed by L-xylulokinase: lyxK.
  L-Xylulose <=> L-Xylulose 1-phosphate. ATP + L-Xylulose <=> ADP + L-Xylulose 1-phosphate (R01902, EC 2.7.1.5). Catalysed by rhamnulokinase: rhaB (YpAngola_A0743).
  L-Xylulose 1-phosphate <=> Glycerone phosphate + Glycolaldehyde (R01785, EC 4.1.2.19). Catalysed by rhamnulose-1-phosphate aldolase: rhaD (YpAngola_A0745).
  D-Xylose <=> D-Xylulose (R01432, EC 5.3.1.5). Catalysed by xylose isomerase: xylA (YpAngola_A4161).
  D-Xylulose <=> D-Lyxose (R01898, EC 5.3.1.15). Catalysed by D-lyxose ketol-isomerase: YpAngola_A4099.
  Pectate => 4-(4-Deoxy-alpha-D-gluc-4-enuronosyl)-D-galacturonate. Pectate <=> 4-(4-Deoxy-alpha-D-gluc-4-enuronosyl)-D-galacturonate + Pectate (R02361, EC 4.2.2.2, 4.2.2.9). Catalysed by pectate lyase: YpAngola_A4065; pectate disaccharide-lyase: YpAngola_A2644.
  4-(4-Deoxy-alpha-D-gluc-4-enuronosyl)-D-galacturonate => 5-Dehydro-4-deoxy-D-glucuronate. 4-(4-Deoxy-alpha-D-gluc-4-enuronosyl)-D-galacturonate <=> 2 5-Dehydro-4-deoxy-D-glucuronate (R04382, EC 4.2.2.6). Catalysed by oligogalacturonide lyase: ogl (YpAngola_A2654).
  5-Dehydro-4-deoxy-D-glucuronate <=> (4S)-4,6-Dihydroxy-2,5-dioxohexanoate (R04383, EC 5.3.1.17). Catalysed by 4-deoxy-L-threo-5-hexosulose-uronate ketol-isomerase: kduI (YpAngola_A2642).
  Digalacturonate => 4-Deoxy-L-threo-hex-4-enopyranuronate. Digalacturonate <=> 4-Deoxy-L-threo-hex-4-enopyranuronate + D-Galacturonate (R13198, EC 4.2.2.6). Catalysed by oligogalacturonide lyase: ogl.
  4-Deoxy-L-threo-hex-4-enopyranuronate <=> 5-Dehydro-4-deoxy-D-glucuronate (R13196, EC 4.2.99.25). Catalysed by unsaturated pyranuronate lyase: YpAngola_A2641.
  2-Dehydro-3-deoxy-D-gluconate <=> (4S)-4,6-Dihydroxy-2,5-dioxohexanoate. 2-Dehydro-3-deoxy-D-gluconate + NAD+ <=> (4S)-4,6-Dihydroxy-2,5-dioxohexanoate + NADH + H+ (R01542, EC 1.1.1.127). Catalysed by 2-dehydro-3-deoxy-D-gluconate 5-dehydrogenase: kduD1 (YpAngola_A2643), kduD2 (YpAngola_A3369).
  D-Ribulose 5-phosphate <=> D-Xylulose 5-phosphate (R01529, EC 5.1.3.1). Catalysed by ribulose-phosphate 3-epimerase: rpe (YpAngola_A3723).
  D-Ribulose <=> D-Ribulose 5-phosphate. ATP + D-Ribulose <=> ADP + D-Ribulose 5-phosphate (R01526, EC 2.7.1.16, 2.7.1.47). Catalysed by L-ribulokinase: araB (YpAngola_A2260); D-ribulokinase: YpAngola_A1227.
  L-Arabinose <=> L-Ribulose (R01761, EC 5.3.1.4). Catalysed by L-arabinose isomerase: araA (YpAngola_A2259).
  L-Ribulose <=> L-Ribulose 5-phosphate. ATP + L-Ribulose <=> ADP + L-Ribulose 5-phosphate (R02439, EC 2.7.1.16). Catalysed by L-ribulokinase: araB.
  L-Ribulose 5-phosphate <=> L-Xylulose 5-phosphate (R03244, EC 5.1.3.22). Catalysed by L-ribulose-5-phosphate 3-epimerase: YpAngola_A0931.
  L-Ribulose 5-phosphate <=> D-Xylulose 5-phosphate (R05850, EC 5.1.3.4). Catalysed by L-ribulose-5-phosphate 4-epimerase: araD2 (YpAngola_A0923), araD1 (YpAngola_A2239).
  D-Arabitol <=> D-Xylulose. D-Arabitol + NAD+ <=> D-Xylulose + NADH + H+ (R05604, EC 1.1.1.11). Catalysed by D-arabinitol 4-dehydrogenase: YpAngola_A2216.

## Modules complete in this genome
  Glucuronate degradation, glucuronate => pyruvate + glyceraldehyde-3P (M00061)
